AGORA2 Capnocytophaga sp CM59: Transport, periplasmatic
Organism: Capnocytophaga sp CM59
203 reactions.

- 1,2-Diacyl-sn-glycerol (dioctadecanoyl, n-C18:0) [extracellular space] <-> 1,2-Diacyl-sn-glycerol (dioctadecanoyl, n-C18:0) [periplasm]. 1,2-Diacyl-sn-glycerol (dioctadecanoyl, n-C18:0) diffusion extracellular to periplasm, no gene assigned.
- 1,2-Diacyl-sn-glycerol (dioctadecanoyl, n-C18:0) [periplasm] -> 1,2-Diacyl-sn-glycerol (dioctadecanoyl, n-C18:0) [cytosol]. 1,2 diacylglycerol transport (extracellular to cytoplasm, n-C18:0), periplasmatic, no gene assigned.
- meso-2,6-Diaminoheptanedioate [extracellular space] <-> meso-2,6-Diaminoheptanedioate [periplasm]. meso-2,6-Diaminoheptanedioate diffusion extracellular to periplasm, no gene assigned.
- meso-2,6-Diaminoheptanedioate [periplasm] + ATP [cytosol] + H2O [cytosol] -> meso-2,6-Diaminoheptanedioate [cytosol] + ADP [cytosol] + H+ [cytosol] + phosphate [cytosol]. M-diaminopimelic acid ABC transport, periplasmatic, no gene assigned.
- 7-Aminoclonazepam [extracellular space] <-> 7-Aminoclonazepam [periplasm]. 7-Aminoclonazepam diffusion extracellular to periplasm, no gene assigned.
- 7-Aminoclonazepam [periplasm] <-> 7-Aminoclonazepam [cytosol]. 7-Aminoclonazepam transport, reversible, hypothetical reaction, periplasmatic, no gene assigned.
- Acetate [extracellular space] <-> Acetate [periplasm]. acetate diffusion extracellular to periplasm, no gene assigned.
- Acetate [periplasm] <-> Acetate [cytosol]. acetate transporter, periplasmatic, no gene assigned.
- Adenosine [extracellular space] <-> Adenosine [periplasm]. Adenosine diffusion extracellular to periplasm, no gene assigned.
- Adenosine [periplasm] + H+ [periplasm] <-> Adenosine [cytosol] + H+ [cytosol]. Adenosine Transport Cnt3, periplasmatic, no gene assigned.
- L-alanyl-L-aspartate [extracellular space] <-> L-alanyl-L-aspartate [periplasm]. L-alanyl-L-aspartate diffusion extracellular to periplasm, no gene assigned.
- L-alanyl-L-aspartate [periplasm] + ATP [cytosol] + H2O [cytosol] -> ADP [cytosol] + L-alanyl-L-aspartate [cytosol] + H+ [cytosol] + phosphate [cytosol]. L-alanyl-L-aspartate transport via ABC system, periplasmatic, no gene assigned.
- L-alanyl-L-glutamine [extracellular space] <-> L-alanyl-L-glutamine [periplasm]. L-alanyl-L-glutamine diffusion extracellular to periplasm, no gene assigned.
- L-alanyl-L-glutamine [periplasm] + ATP [cytosol] + H2O [cytosol] -> ADP [cytosol] + L-alanyl-L-glutamine [cytosol] + H+ [cytosol] + phosphate [cytosol]. L-alanyl-L-glutamine transport via ABC system, periplasmatic, no gene assigned.
- L-alanyl-L-glutamate [extracellular space] <-> L-alanyl-L-glutamate [periplasm]. L-alanyl-L-glutamate diffusion extracellular to periplasm, no gene assigned.
- L-alanyl-L-glutamate [periplasm] + ATP [cytosol] + H2O [cytosol] -> ADP [cytosol] + L-alanyl-L-glutamate [cytosol] + H+ [cytosol] + phosphate [cytosol]. L-alanyl-L-glutamate transport via ABC system, periplasmatic, no gene assigned.
- L-alanylglycine [extracellular space] <-> L-alanylglycine [periplasm]. L-alanylglycine diffusion extracellular to periplasm, no gene assigned.
- L-alanylglycine [periplasm] + ATP [cytosol] + H2O [cytosol] -> ADP [cytosol] + L-alanylglycine [cytosol] + H+ [cytosol] + phosphate [cytosol]. L-alanylglycine transport via ABC system, periplasmatic, no gene assigned.
- L-alanyl-L-histidine [extracellular space] <-> L-alanyl-L-histidine [periplasm]. L-alanyl-L-histidine diffusion extracellular to periplasm, no gene assigned.
- L-alanyl-L-histidine [periplasm] + ATP [cytosol] + H2O [cytosol] -> ADP [cytosol] + L-alanyl-L-histidine [cytosol] + H+ [cytosol] + phosphate [cytosol]. L-alanyl-L-histidine transport via ABC system, periplasmatic, no gene assigned.
- L-alanyl-L-leucine [extracellular space] <-> L-alanyl-L-leucine [periplasm]. L-alanyl-L-leucine diffusion extracellular to periplasm, no gene assigned.
- L-alanyl-L-leucine [periplasm] + ATP [cytosol] + H2O [cytosol] -> ADP [cytosol] + L-alanyl-L-leucine [cytosol] + H+ [cytosol] + phosphate [cytosol]. L-alanyl-L-leucine transport via ABC system, periplasmatic, no gene assigned.
- L-alanyl-L-threonine [extracellular space] <-> L-alanyl-L-threonine [periplasm]. L-alanyl-L-threonine diffusion extracellular to periplasm, no gene assigned.
- L-alanyl-L-threonine [periplasm] + ATP [cytosol] + H2O [cytosol] -> ADP [cytosol] + L-alanyl-L-threonine [cytosol] + H+ [cytosol] + phosphate [cytosol]. L-alanyl-L-threonine transport via ABC system, periplasmatic, no gene assigned.
- L-alanine [extracellular space] <-> L-alanine [periplasm]. L-alanine diffusion extracellular to periplasm, no gene assigned.
- L-alanine [periplasm] + H+ [periplasm] <-> L-alanine [cytosol] + H+ [cytosol]. L-Alanine Reversible Transport via Proton Symport, periplasmatic, no gene assigned.
- 7-Amino Nitrozepam [extracellular space] <-> 7-Amino Nitrozepam [periplasm]. 7-Amino Nitrozepam diffusion extracellular to periplasm, no gene assigned.
- 7-Amino Nitrozepam [periplasm] <-> 7-Amino Nitrozepam [cytosol]. 7-Amino Nitrozepam transport, reversible, hypothetical reaction, periplasmatic, no gene assigned.
- L-arginine [extracellular space] <-> L-arginine [periplasm]. L-arginine diffusion extracellular to periplasm, no gene assigned.
- L-arginine [periplasm] + H+ [periplasm] -> L-arginine [cytosol] + H+ [cytosol]. L arginine transport in via proton symport, periplasmatic, no gene assigned.
- L-arginine [periplasm] + Ornithine [cytosol] <-> L-arginine [cytosol] + Ornithine [periplasm]. Y+Lat2 Utilized Transport, periplasmatic, no gene assigned.
- Ornithine [extracellular space] <-> Ornithine [periplasm]. Ornithine diffusion extracellular to periplasm, no gene assigned.
- Brivudine [extracellular space] <-> Brivudine [periplasm]. Brivudine diffusion extracellular to periplasm, no gene assigned.
- Brivudine [periplasm] + H+ [periplasm] -> Brivudine [cytosol] + H+ [cytosol]. Brivudine transport in via proton symport, periplasmatic, no gene assigned.
- (E)-5-(2-Bromovinyl)Uracil [cytosol] -> (E)-5-(2-Bromovinyl)Uracil [periplasm]. (E)-5-(2-Bromovinyl)Uracil export, periplasmatic, no gene assigned.
- (E)-5-(2-Bromovinyl)Uracil [extracellular space] <-> (E)-5-(2-Bromovinyl)Uracil [periplasm]. (E)-5-(2-Bromovinyl)Uracil diffusion extracellular to periplasm, no gene assigned.
- calcium(2+) [extracellular space] <-> calcium(2+) [periplasm]. calcium(2+) diffusion extracellular to periplasm (EC 3.6.3.8), no gene assigned.
- calcium(2+) [periplasm] + H+ [cytosol] -> calcium(2+) [cytosol] + H+ [periplasm]. Calcium transport via proton antiport, irreversible, periplasmatic, no gene assigned.
- ATP [cytosol] + Cadmium [cytosol] + H2O [cytosol] -> ADP [cytosol] + Cadmium [periplasm] + H+ [cytosol] + phosphate [cytosol]. cadmium transport out via ABC system, periplasmatic, no gene assigned.
- Cadmium [cytosol] + H+ [periplasm] + potassium [periplasm] <-> Cadmium [periplasm] + H+ [cytosol] + potassium [cytosol]. cadmium transport out via antiport, reversible, periplasmatic, no gene assigned.
- Cadmium [extracellular space] <-> Cadmium [periplasm]. Cadmium diffusion extracellular to periplasm, no gene assigned.
- potassium [periplasm] <-> potassium [cytosol]. potassium transport via uniport reversible (facilitated diffusion), periplasmatic, no gene assigned.
- H+ [periplasm] + potassium [cytosol] -> H+ [cytosol] + potassium [periplasm]. potassium proton antiporter irreversible, periplasmatic, no gene assigned.
- potassium [extracellular space] <-> potassium [periplasm]. potassium diffusion extracellular to periplasm, no gene assigned.
- H+ [periplasm] + potassium [periplasm] + Zinc [cytosol] <-> H+ [cytosol] + potassium [cytosol] + Zinc [periplasm]. ZN2t4, periplasmatic, no gene assigned.
- Zinc [extracellular space] <-> Zinc [periplasm]. Zinc diffusion extracellular to periplasm, no gene assigned.
- L-cysteinylglycine [extracellular space] <-> L-cysteinylglycine [periplasm]. L-cysteinylglycine diffusion extracellular to periplasm, no gene assigned.
- ATP [cytosol] + L-cysteinylglycine [periplasm] + H2O [cytosol] -> ADP [cytosol] + L-cysteinylglycine [cytosol] + H+ [cytosol] + phosphate [cytosol]. L-cysteinylglycine transport via ABC system, periplasmatic, no gene assigned.
- Chloramphenicol [extracellular space] <-> Chloramphenicol [periplasm]. Chloramphenicol diffusion extracellular to periplasm, no gene assigned.
- Chloramphenicol [periplasm] <-> Chloramphenicol [cytosol]. Chloramphenicol transport, reversible, hypothetical reaction, periplasmatic, no gene assigned.
- Chloride [extracellular space] <-> Chloride [periplasm]. Chloride diffusion extracellular to periplasm, no gene assigned.
- Chloride [periplasm] <-> Chloride [cytosol]. Major Facilitator(MFS) TCDB:2.A.1.14.6, periplasmatic, no gene assigned.
- CO2 [extracellular space] <-> CO2 [periplasm]. carbon dioxide diffusion extracellular to periplasm, no gene assigned.
- CO2 [periplasm] <-> CO2 [cytosol]. CO2 Transporter via Diffusion, periplasmatic, no gene assigned.
- Co2+ [extracellular space] <-> Co2+ [periplasm]. Co2+ diffusion extracellular to periplasm, no gene assigned.
- Co2+ [cytosol] <-> Co2+ [periplasm]. cobalt transport in/out via permease (no H+), periplasmatic, no gene assigned.
- Cu2+ [extracellular space] <-> Cu2+ [periplasm]. Cu2+ diffusion extracellular to periplasm, no gene assigned.
- ATP [cytosol] + Cu2+ [periplasm] + H2O [cytosol] -> ADP [cytosol] + Cu2+ [cytosol] + H+ [cytosol] + phosphate [cytosol]. Copper transport via ABC system, periplasmatic, no gene assigned.
- ATP [cytosol] + Cu2+ [cytosol] + H2O [cytosol] -> ADP [cytosol] + Cu2+ [periplasm] + H+ [cytosol] + phosphate [cytosol]. Copper export via ATPase, periplasmatic, no gene assigned.
- Cytidine [extracellular space] <-> Cytidine [periplasm]. Cytidine diffusion extracellular to periplasm, no gene assigned.
- Cytidine [periplasm] + H+ [periplasm] <-> Cytidine [cytosol] + H+ [cytosol]. Cytidine Transport in via Proton Symport, Reversible, periplasmatic, no gene assigned.
- Clonazepam [extracellular space] <-> Clonazepam [periplasm]. Clonazepam diffusion extracellular to periplasm, no gene assigned.
- Clonazepam [periplasm] <-> Clonazepam [cytosol]. Clonazepam transport, reversible, hypothetical reaction, periplasmatic, no gene assigned.
- 2-deoxyadenosine [extracellular space] <-> 2-deoxyadenosine [periplasm]. 2-deoxyadenosine diffusion extracellular to periplasm, no gene assigned.
- 2-deoxyadenosine [periplasm] + H+ [periplasm] <-> 2-deoxyadenosine [cytosol] + H+ [cytosol]. deoxyadenosine transport in via proton symport reversible, periplasmatic, no gene assigned.
- Deoxycytidine [extracellular space] <-> Deoxycytidine [periplasm]. Deoxycytidine diffusion extracellular to periplasm, no gene assigned.
- Deoxycytidine [periplasm] + H+ [periplasm] <-> Deoxycytidine [cytosol] + H+ [cytosol]. deoxycytidine transport in via proton symport reversible, periplasmatic, no gene assigned.
- Gemcitabine [extracellular space] <-> Gemcitabine [periplasm]. Gemcitabine diffusion extracellular to periplasm, no gene assigned.
- ATP [cytosol] + Gemcitabine [periplasm] + H2O [cytosol] -> ADP [cytosol] + Gemcitabine [cytosol] + H+ [cytosol] + phosphate [cytosol]. Gemcitabine (2,2-difluorodeoxycytidine) Purine nucleoside ABC transporter, periplasmatic, no gene assigned.
- 2,2-Difluorodeoxyuridine [cytosol] -> 2,2-Difluorodeoxyuridine [periplasm]. 2,2-Difluorodeoxyuridine export, periplasmatic, no gene assigned.
- 2,2-Difluorodeoxyuridine [extracellular space] <-> 2,2-Difluorodeoxyuridine [periplasm]. 2,2-Difluorodeoxyuridine diffusion extracellular to periplasm, no gene assigned.
- Deoxyguanosine [extracellular space] <-> Deoxyguanosine [periplasm]. Deoxyguanosine diffusion extracellular to periplasm, no gene assigned.
- Deoxyguanosine [periplasm] + H+ [periplasm] -> Deoxyguanosine [cytosol] + H+ [cytosol]. deoxyguanosine transport in via proton symport, periplasmatic, no gene assigned.
- Deoxyinosine [extracellular space] <-> Deoxyinosine [periplasm]. Deoxyinosine diffusion extracellular to periplasm, no gene assigned.
- Deoxyinosine [periplasm] + H+ [periplasm] -> Deoxyinosine [cytosol] + H+ [cytosol]. deoxyinosine transport in via proton symport, periplasmatic, no gene assigned.
- Deoxyuridine [extracellular space] <-> Deoxyuridine [periplasm]. Deoxyuridine diffusion extracellular to periplasm, no gene assigned.
- Deoxyuridine [periplasm] + H+ [periplasm] -> Deoxyuridine [cytosol] + H+ [cytosol]. deoxyuridine transport in via proton symport, periplasmatic, no gene assigned.
- Fe2+ [extracellular space] <-> Fe2+ [periplasm]. Fe2+ diffusion extracellular to periplasm, no gene assigned.
- ATP [cytosol] + Fe2+ [periplasm] + H2O [cytosol] -> ADP [cytosol] + Fe2+ [cytosol] + H+ [cytosol] + phosphate [cytosol]. iron (II) transport via ABC system, periplasmatic, no gene assigned.
- Fe3+ [extracellular space] <-> Fe3+ [periplasm]. Fe3+ diffusion extracellular to periplasm, no gene assigned.
- ATP [cytosol] + Fe3+ [periplasm] + H2O [cytosol] -> ADP [cytosol] + Fe3+ [cytosol] + H+ [cytosol] + phosphate [cytosol]. iron (III) transport via ABC system, periplasmatic (EC 3.6.3.30), no gene assigned.
- Fumarate [extracellular space] <-> Fumarate [periplasm]. Fumarate diffusion extracellular to periplasm, no gene assigned.
- Fumarate [periplasm] + H+ [periplasm] -> Fumarate [cytosol] + H+ [cytosol]. fumarate irreversible transport via symport, periplasmatic, no gene assigned.
- glycolaldehyde [extracellular space] <-> glycolaldehyde [periplasm]. glycolaldehyde diffusion extracellular to periplasm, no gene assigned.
- glycolaldehyde [periplasm] <-> glycolaldehyde [cytosol]. Glycoaldehydye reversible transport, periplasmatic, no gene assigned.
- L-glutamate [extracellular space] <-> L-glutamate [periplasm]. L-glutamate diffusion extracellular to periplasm, no gene assigned.
- L-glutamate [periplasm] + Sodium [periplasm] <-> L-glutamate [cytosol] + Sodium [cytosol]. Na+/glutamate symport (reversible), periplasmatic, no gene assigned.
- Glycyl-L-asparagine [extracellular space] <-> Glycyl-L-asparagine [periplasm]. Glycyl-L-asparagine diffusion extracellular to periplasm, no gene assigned.
- ATP [cytosol] + Glycyl-L-asparagine [periplasm] + H2O [cytosol] -> ADP [cytosol] + Glycyl-L-asparagine [cytosol] + H+ [cytosol] + phosphate [cytosol]. Glycyl-L-asparagine transport via ABC system, periplasmatic, no gene assigned.
- Glycyl-L-aspartate [extracellular space] <-> Glycyl-L-aspartate [periplasm]. Glycyl-L-aspartate diffusion extracellular to periplasm, no gene assigned.
- ATP [cytosol] + Glycyl-L-aspartate [periplasm] + H2O [cytosol] -> ADP [cytosol] + Glycyl-L-aspartate [cytosol] + H+ [cytosol] + phosphate [cytosol]. Glycyl-L-aspartate transport via ABC system, periplasmatic, no gene assigned.
- glycine betaine [extracellular space] <-> glycine betaine [periplasm]. glycine betaine diffusion extracellular to periplasm, no gene assigned.
- ATP [cytosol] + glycine betaine [periplasm] + H2O [cytosol] -> ADP [cytosol] + glycine betaine [cytosol] + H+ [cytosol] + phosphate [cytosol]. Glycine betaine transport via ABC system, periplasmatic, no gene assigned.
- Gly-Cys [extracellular space] <-> Gly-Cys [periplasm]. Gly-Cys diffusion extracellular to periplasm, no gene assigned.
- ATP [cytosol] + Gly-Cys [periplasm] + H2O [cytosol] -> ADP [cytosol] + Gly-Cys [cytosol] + H+ [cytosol] + phosphate [cytosol]. Gly-Cys ABC transporter, periplasmatic, no gene assigned.
- Glycerol [extracellular space] <-> Glycerol [periplasm]. Glycerol diffusion extracellular to periplasm, no gene assigned.
- Glycerol [cytosol] <-> Glycerol [periplasm]. Glycerol Transport via Channel, periplasmatic, no gene assigned.
- Glycyl-L-glutamine [extracellular space] <-> Glycyl-L-glutamine [periplasm]. Glycyl-L-glutamine diffusion extracellular to periplasm, no gene assigned.
- ATP [cytosol] + Glycyl-L-glutamine [periplasm] + H2O [cytosol] -> ADP [cytosol] + Glycyl-L-glutamine [cytosol] + H+ [cytosol] + phosphate [cytosol]. Glycyl-L-glutamine transport via ABC system, periplasmatic, no gene assigned.
- Glycyl-L-glutamate [extracellular space] <-> Glycyl-L-glutamate [periplasm]. Glycyl-L-glutamate diffusion extracellular to periplasm, no gene assigned.
- ATP [cytosol] + Glycyl-L-glutamate [periplasm] + H2O [cytosol] -> ADP [cytosol] + Glycyl-L-glutamate [cytosol] + H+ [cytosol] + phosphate [cytosol]. Glycyl-L-glutamate transport via ABC system, periplasmatic, no gene assigned.
- Glycylleucine [extracellular space] <-> Glycylleucine [periplasm]. Glycylleucine diffusion extracellular to periplasm, no gene assigned.
- Glycylleucine [periplasm] + H+ [periplasm] -> Glycylleucine [cytosol] + H+ [cytosol]. Transport of Glycylleucine by the Apical Pept1 Amino Acid Transporters, periplasmatic, no gene assigned.
- Glycyl-L-methionine [extracellular space] <-> Glycyl-L-methionine [periplasm]. Glycyl-L-methionine diffusion extracellular to periplasm, no gene assigned.
- ATP [cytosol] + Glycyl-L-methionine [periplasm] + H2O [cytosol] -> ADP [cytosol] + Glycyl-L-methionine [cytosol] + H+ [cytosol] + phosphate [cytosol]. Glycyl-L-methionine transport via ABC system, periplasmatic, no gene assigned.
- Glycylphenylalanine [extracellular space] <-> Glycylphenylalanine [periplasm]. Glycylphenylalanine diffusion extracellular to periplasm, no gene assigned.
- ATP [cytosol] + Glycylphenylalanine [periplasm] + H2O [cytosol] -> ADP [cytosol] + Glycylphenylalanine [cytosol] + H+ [cytosol] + phosphate [cytosol]. Glycyl-L-phenylalanine transport via ABC system, periplasmatic, no gene assigned.
- Glycylproline [extracellular space] <-> Glycylproline [periplasm]. Glycylproline diffusion extracellular to periplasm, no gene assigned.
- ATP [cytosol] + Glycylproline [periplasm] + H2O [cytosol] -> ADP [cytosol] + Glycylproline [cytosol] + H+ [cytosol] + phosphate [cytosol]. Glycyl-L-proline transport via ABC system, periplasmatic, no gene assigned.
- Glycyl-L-tyrosine [extracellular space] <-> Glycyl-L-tyrosine [periplasm]. Glycyl-L-tyrosine diffusion extracellular to periplasm, no gene assigned.
- ATP [cytosol] + Glycyl-L-tyrosine [periplasm] + H2O [cytosol] -> ADP [cytosol] + Glycyl-L-tyrosine [cytosol] + H+ [cytosol] + phosphate [cytosol]. Glycyl-L-tyrosine transport via ABC system, periplasmatic, no gene assigned.
- H2O [extracellular space] <-> H2O [periplasm]. Water diffusion extracellular to periplasm, no gene assigned.
- H2O [periplasm] <-> H2O [cytosol]. H2O Transport via Diffusion, periplasmatic, no gene assigned.
- ATP [cytosol] + H2O [cytosol] + Hg2+ [cytosol] -> ADP [cytosol] + H+ [cytosol] + Hg2+ [periplasm] + phosphate [cytosol]. Mercury (Hg+2) ABC transporter, periplasmatic, no gene assigned.
- Hg2+ [extracellular space] <-> Hg2+ [periplasm]. Hg2+ diffusion extracellular to periplasm, no gene assigned.
- L-histidine [extracellular space] <-> L-histidine [periplasm]. L-histidine diffusion extracellular to periplasm, no gene assigned.
- H+ [periplasm] + L-histidine [periplasm] <-> H+ [cytosol] + L-histidine [cytosol]. L-histidine reversible transport via proton symport, periplasmatic, no gene assigned.
- H+ [extracellular space] <-> H+ [periplasm]. proton diffusion extracellular to periplasm, no gene assigned.
- L-isoleucine [extracellular space] <-> L-isoleucine [periplasm]. L-isoleucine diffusion extracellular to periplasm, no gene assigned.
- H+ [periplasm] + L-isoleucine [periplasm] <-> H+ [cytosol] + L-isoleucine [cytosol]. L-isoleucine reversible transport via proton symport, periplasmatic, no gene assigned.
- Inosine [extracellular space] <-> Inosine [periplasm]. Inosine diffusion extracellular to periplasm, no gene assigned.
- H+ [periplasm] + Inosine [periplasm] <-> H+ [cytosol] + Inosine [cytosol]. Inosine Transport in via Proton Symport, Reversible, periplasmatic, no gene assigned.
- Isocaproate [extracellular space] <-> Isocaproate [periplasm]. Isocaproate diffusion extracellular to periplasm, no gene assigned.
- H+ [periplasm] + Isocaproate [periplasm] <-> H+ [cytosol] + Isocaproate [cytosol]. Isocaproate transport via proton symport, periplasmatic, no gene assigned.
- Isovalerate, 3-Methylbutanoate [extracellular space] <-> Isovalerate, 3-Methylbutanoate [periplasm]. Isovalerate, 3-Methylbutanoate diffusion extracellular to periplasm, no gene assigned.
- H+ [periplasm] + Isovalerate, 3-Methylbutanoate [periplasm] <-> H+ [cytosol] + Isovalerate, 3-Methylbutanoate [cytosol]. Isovalerate transport via proton symport, periplasmatic, no gene assigned.
- D-lactate [extracellular space] <-> D-lactate [periplasm]. D-lactate diffusion extracellular to periplasm, no gene assigned.
- H+ [periplasm] + D-lactate [periplasm] <-> H+ [cytosol] + D-lactate [cytosol]. D-Lactate Transport via Proton Symport, periplasmatic, no gene assigned.
- L-lactate [extracellular space] <-> L-lactate [periplasm]. L-lactate diffusion extracellular to periplasm, no gene assigned.
- H+ [periplasm] + L-lactate [periplasm] <-> H+ [cytosol] + L-lactate [cytosol]. L-Lactate Reversible Transport via Proton Symport, periplasmatic, no gene assigned.
- L-leucine [extracellular space] <-> L-leucine [periplasm]. L-leucine diffusion extracellular to periplasm, no gene assigned.
- H+ [periplasm] + L-leucine [periplasm] <-> H+ [cytosol] + L-leucine [cytosol]. L-leucine reversible transport via proton symport, periplasmatic, no gene assigned.
- L-methionyl-L-alanine [extracellular space] <-> L-methionyl-L-alanine [periplasm]. L-methionyl-L-alanine diffusion extracellular to periplasm, no gene assigned.
- ATP [cytosol] + H2O [cytosol] + L-methionyl-L-alanine [periplasm] -> ADP [cytosol] + H+ [cytosol] + L-methionyl-L-alanine [cytosol] + phosphate [cytosol]. L-methionyl-L-alanine transport via ABC system, periplasmatic, no gene assigned.
- L-methionine [extracellular space] <-> L-methionine [periplasm]. L-methionine diffusion extracellular to periplasm, no gene assigned.
- H+ [periplasm] + L-methionine [periplasm] <-> H+ [cytosol] + L-methionine [cytosol]. L-methionine reversible transport via proton symport, periplasmatic, no gene assigned.
- magnesium [extracellular space] <-> magnesium [periplasm]. magnesium diffusion extracellular to periplasm, no gene assigned.
- ATP [cytosol] + H2O [cytosol] + magnesium [periplasm] -> ADP [cytosol] + H+ [cytosol] + magnesium [cytosol] + phosphate [cytosol]. magnesium transport via ABC system, periplasmatic, no gene assigned.
- magnesium [cytosol] <-> magnesium [periplasm]. magnesium transport in/out via permease (no H+), periplasmatic, no gene assigned.
- Mn2+ [extracellular space] <-> Mn2+ [periplasm]. Mn2+ diffusion extracellular to periplasm, no gene assigned.
- H+ [periplasm] + Mn2+ [periplasm] -> H+ [cytosol] + Mn2+ [cytosol]. manganese transport in via proton symport, periplasmatic, no gene assigned.
- Menaquinone 7 [extracellular space] <-> Menaquinone 7 [periplasm]. Menaquinone 7 diffusion extracellular to periplasm, no gene assigned.
- Menaquinone 7 [periplasm] -> Menaquinone 7 [cytosol]. Menaquinone secretion (menaquinone 7), periplasmatic, no gene assigned.
- Nitrous oxide [extracellular space] <-> Nitrous oxide [periplasm]. Nitrous oxide diffusion extracellular to periplasm, no gene assigned.
- Sodium [extracellular space] <-> Sodium [periplasm]. Sodium diffusion extracellular to periplasm, no gene assigned.
- H+ [periplasm] + Sodium [cytosol] <-> H+ [cytosol] + Sodium [periplasm]. Sodium Proton Antiporter (H:Na Is 1:1), periplasmatic, no gene assigned.
- Nitrosochloramphenicol [extracellular space] <-> Nitrosochloramphenicol [periplasm]. Nitrosochloramphenicol diffusion extracellular to periplasm, no gene assigned.
- Nitrosochloramphenicol [periplasm] <-> Nitrosochloramphenicol [cytosol]. Nitrosochloramphenicol transport, reversible, hypothetical reaction, periplasmatic, no gene assigned.
- Ammonium [periplasm] <-> Ammonium [cytosol]. Transport of Ammonium ion, periplasmatic, no gene assigned.
- Ammonium [extracellular space] <-> Ammonium [periplasm]. Ammonium diffusion extracellular to periplasm, no gene assigned.
- NMN [extracellular space] <-> NMN [periplasm]. NMN diffusion extracellular to periplasm, no gene assigned.
- NMN [periplasm] -> NMN [cytosol]. NMN permease, periplasmatic, no gene assigned.
- Nitric oxide [extracellular space] <-> Nitric oxide [periplasm]. Nitric oxide diffusion extracellular to periplasm, no gene assigned.
- Nitrazepam, Benzalin, Neozepam [extracellular space] <-> Nitrazepam, Benzalin, Neozepam [periplasm]. Nitrazepam, Benzalin, Neozepam diffusion extracellular to periplasm, no gene assigned.
- Nitrazepam, Benzalin, Neozepam [periplasm] <-> Nitrazepam, Benzalin, Neozepam [cytosol]. Nitrazepam transport, reversible, hypothetical reaction, periplasmatic, no gene assigned.
- O2 [periplasm] -> O2 [cytosol]. O2 transport in via diffusion, periplasmatic, no gene assigned.
- O2 [extracellular space] <-> O2 [periplasm]. O2 diffusion extracellular to periplasm, no gene assigned.
- Lead [extracellular space] <-> Lead [periplasm]. Lead diffusion extracellular to periplasm, no gene assigned.
- ATP [cytosol] + H2O [cytosol] + Lead [cytosol] -> ADP [cytosol] + H+ [cytosol] + Lead [periplasm] + phosphate [cytosol]. Lead (Pb+2) ABC transporter, periplasmatic, no gene assigned.
- Protoheme [extracellular space] <-> Protoheme [periplasm]. Protoheme diffusion extracellular to periplasm, no gene assigned.
- ATP [cytosol] + H2O [cytosol] + Protoheme [periplasm] -> ADP [cytosol] + H+ [cytosol] + Protoheme [cytosol] + phosphate [cytosol]. Heme transport via ABC system, periplasmatic, no gene assigned.
- L-phenylalanine [extracellular space] <-> L-phenylalanine [periplasm]. L-phenylalanine diffusion extracellular to periplasm, no gene assigned.
- H+ [periplasm] + L-phenylalanine [periplasm] <-> H+ [cytosol] + L-phenylalanine [cytosol]. L-phenylalanine reversible transport via proton symport, periplasmatic, no gene assigned.
- H+ [periplasm] + phosphate [periplasm] <-> H+ [cytosol] + phosphate [cytosol]. Transport of Orthophosphate, periplasmatic, no gene assigned.
- phosphate [extracellular space] <-> phosphate [periplasm]. hydrogenphosphate diffusion extracellular to periplasm, no gene assigned.
- (R)-Pantothenate [extracellular space] <-> (R)-Pantothenate [periplasm]. (R)-Pantothenate diffusion extracellular to periplasm, no gene assigned.
- ATP [cytosol] + H2O [cytosol] + (R)-Pantothenate [periplasm] -> ADP [cytosol] + H+ [cytosol] + phosphate [cytosol] + (R)-Pantothenate [cytosol]. Pantothenate transport via ECF transporter, periplasmatic, no gene assigned.
- H+ [cytosol] + Diphosphate [cytosol] -> H+ [periplasm] + Diphosphate [periplasm]. Diphosphate export via proton symport, periplasmatic, no gene assigned.
- Diphosphate [extracellular space] <-> Diphosphate [periplasm]. Diphosphate diffusion extracellular to periplasm, no gene assigned.
- L-proline [extracellular space] <-> L-proline [periplasm]. L-proline diffusion extracellular to periplasm, no gene assigned.
- ATP [cytosol] + H2O [cytosol] + L-proline [periplasm] -> ADP [cytosol] + H+ [cytosol] + phosphate [cytosol] + L-proline [cytosol]. L-proline transport via ABC system, periplasmatic, no gene assigned.
- Putrescine [extracellular space] <-> Putrescine [periplasm]. Putrescine diffusion extracellular to periplasm, no gene assigned.
- H+ [periplasm] + Putrescine [periplasm] -> H+ [cytosol] + Putrescine [cytosol]. putrescine transport in via proton symport, periplasmatic, no gene assigned.
- R406 [extracellular space] <-> R406 [periplasm]. R406 diffusion extracellular to periplasm, no gene assigned.
- R788 (Fostamatinib) [extracellular space] <-> R788 (Fostamatinib) [periplasm]. R788 (Fostamatinib) diffusion extracellular to periplasm, no gene assigned.
- Riboflavin [extracellular space] <-> Riboflavin [periplasm]. Riboflavin diffusion extracellular to periplasm, no gene assigned.
- H+ [periplasm] + Riboflavin [periplasm] <-> H+ [cytosol] + Riboflavin [cytosol]. riboflavin transport in via proton symport reversible, periplasmatic, no gene assigned.
- L-serine [extracellular space] <-> L-serine [periplasm]. L-serine diffusion extracellular to periplasm, no gene assigned.
- H+ [periplasm] + L-serine [periplasm] <-> H+ [cytosol] + L-serine [cytosol]. L-serine reversible transport via proton symport, periplasmatic, no gene assigned.
- Siroheme [extracellular space] <-> Siroheme [periplasm]. Siroheme diffusion extracellular to periplasm, no gene assigned.
- ATP [cytosol] + H2O [cytosol] + Siroheme [periplasm] -> ADP [cytosol] + H+ [cytosol] + phosphate [cytosol] + Siroheme [cytosol]. Siroheme transport via ABC system, periplasmatic, no gene assigned.
- sulfate [extracellular space] <-> sulfate [periplasm]. sulfate diffusion extracellular to periplasm, no gene assigned.
- H+ [periplasm] + sulfate [periplasm] <-> H+ [cytosol] + sulfate [cytosol]. sulfate transport in via proton symport, periplasmatic, no gene assigned.
- Spermidine [extracellular space] <-> Spermidine [periplasm]. Spermidine diffusion extracellular to periplasm, no gene assigned.
- ATP [cytosol] + H2O [cytosol] + Spermidine [periplasm] -> ADP [cytosol] + H+ [cytosol] + phosphate [cytosol] + Spermidine [cytosol]. spermidine transport via ABC system, periplasmatic (EC 3.6.3.31), no gene assigned.
- Sorivudine [extracellular space] <-> Sorivudine [periplasm]. Sorivudine diffusion extracellular to periplasm, no gene assigned.
- H+ [periplasm] + Sorivudine [periplasm] -> H+ [cytosol] + Sorivudine [cytosol]. Sorivudine transport in via proton symport, periplasmatic, no gene assigned.
- Succinate [extracellular space] <-> Succinate [periplasm]. Succinate diffusion extracellular to periplasm, no gene assigned.
- H+ [periplasm] + Succinate [periplasm] <-> H+ [cytosol] + Succinate [cytosol]. succinate transport via proton symport, periplasmatic, no gene assigned.
- Thiamin [extracellular space] <-> Thiamin [periplasm]. Thiamin diffusion extracellular to periplasm, no gene assigned.
- ATP [cytosol] + H2O [cytosol] + Thiamin [periplasm] -> ADP [cytosol] + H+ [cytosol] + phosphate [cytosol] + Thiamin [cytosol]. thiamine transport via ABC system, periplasmatic, no gene assigned.
- Thymidine [extracellular space] <-> Thymidine [periplasm]. Thymidine diffusion extracellular to periplasm, no gene assigned.
- H+ [periplasm] + Thymidine [periplasm] <-> H+ [cytosol] + Thymidine [cytosol]. Thymidine Transport in via Proton Symport Reversible, periplasmatic, no gene assigned.
- L-tryptophan [extracellular space] <-> L-tryptophan [periplasm]. L-tryptophan diffusion extracellular to periplasm, no gene assigned.
- H+ [periplasm] + L-tryptophan [periplasm] <-> H+ [cytosol] + L-tryptophan [cytosol]. L-tryptophan reversible transport via proton symport, periplasmatic, no gene assigned.
- tetradecanoate (n-C14:0) [extracellular space] <-> tetradecanoate (n-C14:0) [periplasm]. tetradecanoate (n-C14:0) diffusion extracellular to periplasm, no gene assigned.
- H+ [periplasm] + tetradecanoate (n-C14:0) [periplasm] -> H+ [cytosol] + tetradecanoate (n-C14:0) [cytosol]. Tetradecanoate transport via proton symport, periplasmatic, no gene assigned.
- L-tyrosine [extracellular space] <-> L-tyrosine [periplasm]. L-tyrosine diffusion extracellular to periplasm, no gene assigned.
- H+ [periplasm] + L-tyrosine [periplasm] <-> H+ [cytosol] + L-tyrosine [cytosol]. L-tyrosine reversible transport via proton symport, periplasmatic, no gene assigned.
- Uridine [extracellular space] <-> Uridine [periplasm]. Uridine diffusion extracellular to periplasm, no gene assigned.
- H+ [periplasm] + Uridine [periplasm] <-> H+ [cytosol] + Uridine [cytosol]. Uridine Transport in via Proton Symport Reversible, periplasmatic, no gene assigned.
- L-valine [extracellular space] <-> L-valine [periplasm]. L-valine diffusion extracellular to periplasm, no gene assigned.
- H+ [periplasm] + L-valine [periplasm] <-> H+ [cytosol] + L-valine [cytosol]. L-valine reversible transport via proton symport, periplasmatic, no gene assigned.